One subsystem of AGORA2 Escherichia coli E1520, a genome-scale metabolic model of Escherichia coli E1520, version 2.01: 12 reactions and 21 genes.

1. D-Glutamate hydro-lyase (cyclizing)
   D-Glutamate <-> 5-Oxo-D-proline + H2O  (cytosol)
   Genes: ERCG_RS07460

2. glutamate racemase, EC 5.1.1.3
   D-Glutamate <-> L-glutamate  (cytosol)
   Genes: 656374.3.4480.peg
   MetaNetX MNXR31606

3. 4-aminobutyrate transaminase, EC 2.6.1.19
   4-Aminobutanoate + 2-Oxoglutarate <-> L-glutamate + Succinic semialdehyde  (cytosol)
   Genes: ERCG_RS17180 or ERCG_RS07660
   MetaNetX MNXR30569

4. L-Alanine Transaminase, EC 2.6.1.2
   2-Oxoglutarate + L-alanine <-> L-glutamate + Pyruvate  (cytosol)
   Genes: 656374.3.2258.peg
   Rhea 19456; KEGG R00258; MetaNetX MNXR95698

5. ATP:L-glutamate 1-phosphotransferase
   ATP + L-glutamate + H+ <-> ADP + L-Glutamyl 1-phosphate  (cytosol)
   Genes: ERCG_RS08890 or WP_000111269.1

6. Glutamine Synthetase, EC 6.3.1.2
   ATP + L-glutamate + Ammonium -> ADP + L-glutamine + H+ + phosphate  (cytosol)
   Genes: 656374.3.4376_18.peg
   Rhea 16172; KEGG R00253; MetaNetX MNXR100024

7. glutaminase, EC 1.4.1.13, 1.4.7.1, 3.5.1.2, 3.5.1.38, 4.3.3.6, 6.3.4.2, 6.3.5.2, 6.3.5.4, 6.3.5.5
   L-glutamine + H2O -> L-glutamate + Ammonium  (cytosol)
   Genes: 656374.3.1431.peg or 656374.3.279.peg
   Rhea 15892; KEGG R00256; MetaNetX MNXR100030

8. Glutamate Decarboxylase, EC 4.1.1.15
   L-glutamate + H+ -> 4-Aminobutanoate + CO2  (cytosol)
   Genes: (ERCG_RS16075 or ERCG_RS03475) or (WP_000978651.1 or WP_001300904.1)
   Rhea 17788; KEGG R00261; MetaNetX MNXR95942

9. L-Glutamate:NADP+ oxidoreductase (transaminating), EC 1.4.1.13
   2 L-glutamate + NADP+ <-> 2-Oxoglutarate + L-glutamine + H+ + NADPH  (cytosol)
   Genes: (ERCG_RS10255 or ERCG_RS07520) and ERCG_RS10250
   MetaNetX MNXR31609

10. glutamate synthase (NADH2), EC 1.4.1.13
   2-Oxoglutarate + L-glutamine + H+ + NADH -> 2 L-glutamate + NAD+  (cytosol)
   Genes: 656374.3.2471_2.peg or 656374.3.2656_2.peg or 656374.3.2657_1.peg
   MetaNetX MNXR31608

11. 1-pyrroline-5-carboxylate dehydrogenase, EC 1.5.1.12
   1-Pyrroline-5-carboxylate + 2 H2O + NAD+ -> L-glutamate + H+ + NADH  (cytosol)
   Genes: ERCG_RS18470
   MetaNetX MNXR69619

12. 1-pyrroline-5-carboxylate dehydrogenase, EC 1.5.1.12
   L-Glutamate 5-semialdehyde + H2O + NAD+ -> L-glutamate + 2 H+ + NADH  (cytosol)
   Genes: ERCG_RS18470
   MetaNetX MNXR32297

Genes: ERCG_RS17180, ERCG_RS07660, 656374.3.2258.peg, ERCG_RS08890, WP_000111269.1, 656374.3.4376_18.peg, ERCG_RS16075, ERCG_RS03475, WP_000978651.1, WP_001300904.1, ERCG_RS07460, 656374.3.1431.peg, 656374.3.279.peg, ERCG_RS10255, ERCG_RS07520, ERCG_RS10250, 656374.3.4480.peg, 656374.3.2471_2.peg, 656374.3.2656_2.peg, 656374.3.2657_1.peg, ERCG_RS18470

Subsystem: Glutamate metabolism